One subsystem of Path2Models BMID000000142042, a genome-scale metabolic model of Streptococcus gallolyticus (strain UCN34): 4 reactions and 6 genes.
The model assigns no subsystems; reactions are grouped by the KEGG pathway of their KEGG reaction, so a group may be only a fragment of its pathway. Arrows are two-way because the pipeline did not curate directions.

1. acetyl-CoA:phosphate acetyltransferase, EC 2.3.1.8
   CoA + acetyl phosphate(2-) ⇌ acetyl-CoA(4-) + phosphate  (intracellular)
   Genes: GALLO_1018

2. ATP:acetate phosphotransferase, EC 2.7.2.1, 2.7.2.15
   acetyl phosphate(2-) + ADP ⇌ acetate + ATP  (intracellular)
   Genes: GALLO_0095

3. L-glutamate:NAD+ oxidoreductase (deaminating), EC 1.4.1.2, 1.4.1.3, 1.4.1.4
   H2O + NAD(+) + L-glutamate ⇌ H(+) + NADH(2-) + NH4(+) + 2-oxoglutarate  (intracellular)
   Genes: GALLO_1293 or GALLO_1990 or GALLO_1991

4. L-Alanine:NAD+ oxidoreductase (deaminating), EC 1.4.1.1
   H2O + L-alanine zwitterion + NAD(+) ⇌ H(+) + NADH(2-) + NH4(+) + pyruvate  (intracellular)
   Genes: GALLO_1877

Genes: GALLO_1018, GALLO_0095, GALLO_1293, GALLO_1990, GALLO_1991, GALLO_1877

Subsystem: Taurine and hypotaurine metabolism